One subsystem of Clostridium_sp_M62 (aitorres2/Analysis-of-Metabolic-Interactions-in-a-Synthetic-Consortium-Including-Butyrogenic-Gut-Microbes), a genome-scale metabolic model of an organism or community that the file does not name: 25 reactions and 3 genes.

1. Succinyl-CoA:acetyl-CoA C-acyltransferase, EC 2.3.1.9, 2.3.1.16
   CoA + 3-Oxoadipyl-CoA => Acetyl-CoA + Succinyl-CoA  (cytosol)
   Genes: contig_34_83769_82594

2. acetyl-CoA:propanoyl-CoA 2-C-acetyltransferase, EC 2.3.1.9, 2.3.1.16
   Acetyl-CoA + Propionyl-CoA <=> CoA + 2-Methylacetoacetyl-CoA  (cytosol)
   Genes: contig_34_83769_82594

3. butanoyl-CoA:acetyl-CoA C-butanoyltransferase, EC 2.3.1.9, 2.3.1.16
   Acetyl-CoA + Butyryl-CoA <=> CoA + 3-Oxohexanoyl-CoA  (cytosol)
   Genes: contig_34_83769_82594

4. Octanoyl-CoA:acetyl-CoA C-acyltransferase, EC 2.3.1.9, 2.3.1.16
   Acetyl-CoA + Octanoyl-CoA <=> CoA + 3-Oxodecanoyl-CoA  (cytosol)
   Genes: contig_34_83769_82594

5. myristoyl-CoA:acetylCoA C-myristoyltransferase, EC 2.3.1.9, 2.3.1.16
   Acetyl-CoA + Myristoyl-CoA <=> CoA + 3-Oxopalmitoyl-CoA  (cytosol)
   Genes: contig_34_83769_82594

6. Decanoyl-CoA:acetyl-CoA C-acyltransferase, EC 2.3.1.9, 2.3.1.16
   Acetyl-CoA + Decanoyl-CoA <=> CoA + 3-Oxododecanoyl-CoA  (cytosol)
   Genes: contig_34_83769_82594

7. Hexanoyl-CoA:acetyl-CoA C-acyltransferase, EC 2.3.1.9, 2.3.1.16
   Acetyl-CoA + Hexanoyl-CoA <=> CoA + 3-Oxooctanoyl-CoA  (cytosol)
   Genes: contig_34_83769_82594

8. rxn03796, EC 2.3.1.9, 2.3.1.16
   CoA + Benzoyl acetyl-CoA <=> H+ + Acetyl-CoA + Benzoyl-CoA  (cytosol)
   Genes: contig_34_83769_82594

9. Acyl-CoA:acetyl-CoA C-acyltransferase, EC 2.3.1.9, 2.3.1.16
   Acetyl-CoA + Acyl-CoA <=> CoA + 3-Oxoacyl-CoA  (cytosol)
   Genes: contig_34_83769_82594

10. Lauroyl-CoA:acetyl-CoA C-acyltransferase, EC 2.3.1.9, 2.3.1.16
   Acetyl-CoA + Lauroyl-CoA <=> CoA + 3-Oxotetradecanoyl-CoA  (cytosol)
   Genes: contig_34_83769_82594

11. rxn07681, EC 2.3.1.9, 2.3.1.16
   Acetyl-CoA + OPC6-CoA <=> CoA + 3-Oxo-OPC8-CoA  (cytosol)
   Genes: contig_34_83769_82594

12. rxn07685, EC 2.3.1.9, 2.3.1.16
   Acetyl-CoA + OPC4-CoA <=> CoA + 3-Oxo-OPC6-CoA  (cytosol)
   Genes: contig_34_83769_82594

13. rxn07689, EC 2.3.1.9, 2.3.1.16
   Acetyl-CoA + (+)-7-Isojasmonic acid CoA <=> CoA + 3-Oxo-OPC4-CoA  (cytosol)
   Genes: contig_34_83769_82594

14. rxn07727, EC 2.3.1.9, 2.3.1.16
   Acetyl-CoA + (4Z,7Z,10Z,13Z,16Z,19Z)-Docosahexaenoyl-CoA <=> CoA + (6Z,9Z,12Z,15Z,18Z,21Z)-3-Oxotetracosahexa-6,9,12,15,18,21-enoyl-CoA  (cytosol)
   Genes: contig_34_83769_82594

15. rxn07743, EC 2.3.1.9, 2.3.1.16
   Acetyl-CoA + (4Z,7Z,10Z,13Z,16Z)-Docosapentaenoyl-CoA <=> CoA + (6Z,9Z,12Z,15Z,18Z)-3-Oxotetracosapenta-6,9,12,15,18-enoyl-CoA  (cytosol)
   Genes: contig_34_83769_82594

16. 7-methyl-3-oxo-6-octenoyl-CoA:acetyl-CoA C-acyltransferase, EC 2.3.1.9, 2.3.1.16
   CoA + 7-Methyl-3-oxo-6-octenoyl-CoA <=> Acetyl-CoA + 5-Methylhex-4-enoyl-CoA  (cytosol)
   Genes: contig_34_83769_82594

17. 3-methylcrotonyl-CoA:acetyl-CoA C-acyltransferase, EC 2.3.1.9, 2.3.1.16
   CoA + 5-Methyl-3-oxo-4-hexenoyl-CoA <=> H+ + Acetyl-CoA + Dimethylacryloyl-CoA  (cytosol)
   Genes: contig_34_83769_82594

18. 3-Hydroxypropionyl-CoA hydro-lyase, EC 4.2.1.116
   3-Hydroxypropanoyl-CoA <=> H2O + Acrylyl-CoA  (cytosol)
   Genes: contig_34_82254_81502

19. acetyl-CoA C-acyltransferase, putative / 3-ketoacyl-CoA thiolase, putative, EC 2.3.1.9, 2.3.1.16
   CoA + 3alpha,7alpha-Dihydroxy-5beta-24-oxocholestanoyl-CoA => Propionyl-CoA + Chenodeoxyglycocholoyl-CoA  (cytosol)
   Genes: contig_34_83769_82594

20. 3-ketoacyl-CoA thiolase, EC 2.3.1.9, 2.3.1.16
   CoA + 3-Oxostearoyl-CoA => H+ + Acetyl-CoA + Palmitoyl-CoA  (cytosol)
   Genes: contig_34_83769_82594

21. acyl-CoA oxidase (hexadecanoyl-CoA), peroxisomal, EC 1.3.3.6
   O2 + Palmitoyl-CoA => H2O2 + (2E)-Hexadecenoyl-CoA  (cytosol)
   Genes: contig_26_28215_27127

22. acyl-CoA oxidase (octadecanoyl-CoA), peroxisomal, EC 1.3.3.6
   H+ + O2 + strcoa => H2O2 + (2E)-Octadecenoyl-CoA  (cytosol)
   Genes: contig_26_28215_27127

23. acyl-CoA oxidase, EC 1.3.3.6
   O2 + Myristoyl-CoA => H2O2 + (2E)-Tetradecenoyl-CoA  (cytosol)
   Genes: contig_26_28215_27127

24. acyl-CoA oxidase (dodecanoyl-CoA), peroxisomal, EC 1.3.3.6
   O2 + Lauroyl-CoA => H2O2 + (2E)-Dodecenoyl-CoA  (cytosol)
   Genes: contig_26_28215_27127

25. acyl-CoA oxidase (decanoyl-CoA), peroxisomal, EC 1.3.3.6
   O2 + Decanoyl-CoA => H2O2 + (2E)-Decenoyl-CoA  (cytosol)
   Genes: contig_26_28215_27127

Subsystem: docosahexaenoate biosynthesis III (6-desaturase, mammals)